Propionibacterium avidum 44067 (epalanques/MSBHH): Nucleotide salvage pathway
Organism: Cutibacterium avidum 44067
4 reactions and 5 genes.

1. adenine phosphoribosyltransferase, EC 2.4.2.7
   Adenine + 5-Phospho-alpha-D-ribose 1-diphosphate -> AMP + Diphosphate  (cytosol)
   Genes: g.30858.CDS.1953

2. guanine phosphoribosyltransferase, EC 2.4.2.8
   5-Phospho-alpha-D-ribose 1-diphosphate + Guanine -> Diphosphate + GMP  (cytosol)
   Genes: g.30858.CDS.1064 or g.30858.CDS.1555

3. hypoxanthine phosphoribosyltransferase (Hypoxanthine), EC 2.4.2.8
   5-Phospho-alpha-D-ribose 1-diphosphate + Hypoxanthine -> Diphosphate + IMP  (cytosol)
   Genes: g.30858.CDS.1064

4. uracil phosphoribosyltransferase, EC 2.4.2.9
   5-Phospho-alpha-D-ribose 1-diphosphate + uracil -> Diphosphate + UMP  (cytosol)
   Genes: g.30858.CDS.1466 and (g.30858.CDS.2017 or g.30858.CDS.1466)